One subsystem of Shewanella_amazonensis_SB2B_SEED_model (yw595/SEED), a genome-scale metabolic model of Shewanella amazonensis SB2B: 3 reactions and 3 genes.

reaction | equation | compartment | EC | gene rule | PMID
1D-myo-Inositol 3-phosphate phosphahydrolase | H2O + Inositol 3-phosphate => Phosphate + H+ + L-Inositol | cytosol | 3.1.3.25 | peg.1216 | -
3-Oxopropanoate:NAD+ oxidoreductase (decarboxylating, | NAD + CoA + 3-Oxopropanoate <=> NADH + CO2 + Acetyl-CoA | cytosol | 1.2.1.18 | (peg.1294) or (peg.2486) | -
myo-Inositol 4-phosphate phosphahydrolase | H2O + Inositol 4-phosphate => Phosphate + H+ + L-Inositol | cytosol | 3.1.3.25 | peg.1216 | -

Genes: peg.1216, peg.1294, peg.2486

Subsystem: Inositol catabolism